One subsystem of GCF_902652195.1 (pascalaldo/bigg_models_data), a genome-scale metabolic model of an organism or community that the file does not name: 4 reactions and 3 genes.
The model file names no subsystems; reactions are grouped by the subsystem or pathway that their identifiers have in BiGG, VMH, KEGG or MetaCyc, so a group may be only a fragment of its pathway.

- 2,3-Dihydrodipicolinate + H+ + NADH -> NAD+ + 2,3,4,5-Tetrahydrodipicolinate in the cytosol. Dihydrodipicolinate reductase (NADH) reversible (EC 1.3.1.26), encoded by CLOINNGCF_902652195_10375.
- Acetyl-CoA + H2O + 2,3,4,5-Tetrahydrodipicolinate <-> CoA + N-Acetyl-L-2-amino-6-oxopimelate in the cytosol. L-2,3,4,5-tetrahydrodipicolinate N2-acetyltransferase (EC 2.3.1.-, 2.3.1.89), encoded by CLOINNGCF_902652195_10380.
- L-Glutamate + N-Acetyl-L-2-amino-6-oxopimelate <-> 2-Oxoglutarate + N6-Acetyl-LL-2,6-diaminoheptanedioate in the cytosol. E N-acetyl-L,L-diaminopimelate aminotransferase (EC 2.6.1.-), no gene assigned.
- H2O + N6-Acetyl-LL-2,6-diaminoheptanedioate <-> LL-2,6-Diaminoheptanedioate + Acetate in the cytosol. N-acetyl-L,L-diaminopimelate deacetylase (EC 3.5.1.47), encoded by CLOINNGCF_902652195_10350.

Genes: CLOINNGCF_902652195_10350, CLOINNGCF_902652195_10375, CLOINNGCF_902652195_10380

Subsystem: Lysine biosynthesis